Zeatin biosynthesis in Zygosaccharomyces rouxii (strain ATCC 2623 / CBS 732 / NBRC 1130 / NCYC 568 / NRRL Y-229)
Subsystem of Path2Models BMID000000140682, a genome-scale metabolic model of Zygosaccharomyces rouxii (strain ATCC 2623 / CBS 732 / NBRC 1130 / NCYC 568 / NRRL Y-229). It holds 1 reaction and 1 gene.
The model assigns no subsystems; reactions are grouped by the KEGG pathway of their KEGG reaction, so a group may be only a fragment of its pathway. Arrows are two-way because the pipeline did not curate directions.

1. delta2-isopentenyl-diphosphate:tRNA isopentenyltransferase, EC 2.5.1.75, 2.5.1.8
   Dimethylallyl diphosphate + polynucleotide <-> diphosphate(3-) + tRNA containing 6-isopentenyladenosine  (intracellular)
   Genes: ZYRO0F09460g